MacPyrAA_SEED_model (natJimenez/eukaryo_methods): fatty acid salvage
Organism: an organism or community that the file does not name
3 reactions and 7 genes.
The model file names no subsystems; reactions are grouped by the subsystem or pathway that their identifiers have in BiGG, VMH, KEGG or MetaCyc, so a group may be only a fragment of its pathway.

reaction | equation | compartment | EC | gene rule | PMID
fatty-acid--CoA ligase (decanoate), peroxisomal | ATP + CoA + Decanoate -> PPi + AMP + H+ + Decanoyl-CoA | stroma_0 | 6.2.1.3 | 9686947.fgenesh2_kg.27__3119__TRINITY_DN61733_c0_g1_i29 or 9810170.estExt_fgenesh2_pm.C_260153 or 9812995.estExt_fgenesh2_pg.C_2_t10285 or 8871133.g12358.t1 or 9811096.estExt_fgenesh2_pm.C_330052 or 9697880.fgenesh2_kg.28__2305__TRINITY_DN4802_c0_g1_i2 or 9700923.fgenesh2_kg.28__5348__TRINITY_DN2177_c0_g1_i1 | -
fatty-acid--CoA ligase (decanoate), peroxisomal | ATP + CoA + Decanoate -> PPi + AMP + H+ + Decanoyl-CoA | endoplasmic_Reticulum_0 | 6.2.1.3 | 9700923.fgenesh2_kg.28__5348__TRINITY_DN2177_c0_g1_i1 or 9697880.fgenesh2_kg.28__2305__TRINITY_DN4802_c0_g1_i2 or 9811096.estExt_fgenesh2_pm.C_330052 or 8871133.g12358.t1 or 9812995.estExt_fgenesh2_pg.C_2_t10285 or 9810170.estExt_fgenesh2_pm.C_260153 or 9686947.fgenesh2_kg.27__3119__TRINITY_DN61733_c0_g1_i29 | -
fatty-acid--CoA ligase (decanoate), peroxisomal | ATP + CoA + Decanoate -> PPi + AMP + H+ + Decanoyl-CoA | peroxisome_0 | 6.2.1.3 | 9697880.fgenesh2_kg.28__2305__TRINITY_DN4802_c0_g1_i2 or 9700923.fgenesh2_kg.28__5348__TRINITY_DN2177_c0_g1_i1 or 9811096.estExt_fgenesh2_pm.C_330052 or 9812995.estExt_fgenesh2_pg.C_2_t10285 or 8871133.g12358.t1 or 9810170.estExt_fgenesh2_pm.C_260153 or 9686947.fgenesh2_kg.27__3119__TRINITY_DN61733_c0_g1_i29 | -